A KEGG organism pathway
Organism: Burkholderia multivorans ATCC 17616 (JGI) (Prokaryotes > Bacteria > Betaproteobacteria > Burkholderia)
The steps and any description are KEGG's general ones. This genome's genes are matched to them by orthology.

Interactions and regulation (reference wiring, genes placed by orthology)
Bmul_5865 [qseC] activates Bmul_5866 [qseB] and Bmul_0994 [kdpE] by phosphorylation.
Bmul_5866 [qseB] induces expression of Bmul_0160 [flhD] and Bmul_0161 [flhC].
Bmul_3969 [rhlI] is linked to Bmul_3971 [solR] via N-Octanoyl-L-homoserine lactone.
Bmul_3971 [solR] induces expression of Bmul_3969 [rhlI].
Bmul_3971 [solR] acts indirectly on Bmul_3709 [bapA].
Bmul_5121 [rpfF] is linked to Bmul_5122 [gmr] via cis-2-Dodecenoic acid.
Bmul_5122 [gmr] acts indirectly on Bmul_3709 [bapA].
Bmul_0755 [crp] induces expression of Bmul_0698 [zur].
Bmul_3971 [solR] induces expression of Bmul_2103 [qsmR].
Bmul_2103 [qsmR] induces expression of Bmul_0161 [flhC] and Bmul_0160 [flhD].

Genes
Bmul_1468: RNA chaperone Hfq [K03666]
Bmul_1722: RNA chaperone Hfq [K03666]
Bmul_2860: anthranilate synthase component I [K01657; EC 4.1.3.27]
Bmul_2861: glutamine amidotransferase of anthranilate synthase [K01658; EC 4.1.3.27]
Bmul_3969: autoinducer synthesis protein [K13061; EC 2.3.1.184]
Bmul_3232: phospho-2-dehydro-3-deoxyheptonate aldolase [K01626; EC 2.5.1.54]
Bmul_2646: phospho-2-dehydro-3-deoxyheptonate aldolase [K01626; EC 2.5.1.54]
Bmul_5865: integral membrane sensor signal transduction histidine kinase [K07645; EC 2.7.13.3]
Bmul_5866: two component transcriptional regulator, winged helix family [K07666]
Bmul_0160: flagellar transcriptional activator [K02403]
Bmul_0161: flagellar transcriptional activator FlhC [K02402]
Bmul_0994: two component transcriptional regulator, winged helix family [K07667]
Bmul_2350: P-type conjugative transfer ATPase TrbB [K20527; EC 7.4.2.8]
Bmul_2351: Conjugal transfer protein TrbC [K20528]
Bmul_5608: conserved hypothetical protein [K20529]
Bmul_2352: putative conjugal transfer TrbD transmembrane protein [K20529]
Bmul_5609: type IV secretory pathway VirB4 components-like protein [K20530; EC 7.4.2.8]
Bmul_2353: AAA ATPase [K20530; EC 7.4.2.8]
Bmul_2354: P-type conjugative transfer protein TrbJ [K20266]
Bmul_5610: hypothetical protein [K20266]
Bmul_2356: P-type conjugative transfer protein TrbL [K07344]
Bmul_5545: conserved hypothetical protein [K20531]
Bmul_2357: Conjugal transfer protein [K20531]
Bmul_5546: Conjugal transfer protein TrbG/VirB9/CagX [K20532]
Bmul_2358: P-type conjugative transfer protein TrbG [K20532]
Bmul_5547: conjugation TrbI family protein [K20533]
Bmul_2359: conjugation TrbI family protein [K20533]
Bmul_5429: extracellular solute-binding protein family 1 [K02055]
Bmul_4664: extracellular solute-binding protein family 1 [K02055]
Bmul_2074: extracellular solute-binding protein family 1 [K02055]
Bmul_1562: extracellular solute-binding protein, family 1 [K02055]
Bmul_6115: extracellular solute-binding protein family 1 [K02055]
Bmul_5064: extracellular solute-binding protein family 1 [K02055]
Bmul_4157: extracellular solute-binding protein family 1 [K02055]
Bmul_5999: extracellular solute-binding protein family 1 [K02055]
Bmul_6002: binding-protein-dependent transport systems inner membrane component [K02053]
Bmul_6113: binding-protein-dependent transport systems inner membrane component [K02053]
Bmul_2075: binding-protein-dependent transport systems inner membrane component [K02053]
Bmul_2076: binding-protein-dependent transport systems inner membrane component [K02053]
Bmul_5060: binding-protein-dependent transport systems inner membrane component [K02053]
Bmul_5431: binding-protein-dependent transport systems inner membrane component [K02053]
Bmul_4662: binding-protein-dependent transport systems inner membrane component [K02053]
Bmul_1559: binding-protein-dependent transport systems inner membrane component [K02053]
Bmul_6114: binding-protein-dependent transport systems inner membrane component [K02054]
Bmul_5430: binding-protein-dependent transport systems inner membrane component [K02054]
Bmul_4663: binding-protein-dependent transport systems inner membrane component [K02054]
Bmul_5059: binding-protein-dependent transport systems inner membrane component [K02054]
Bmul_6001: binding-protein-dependent transport systems inner membrane component [K02054]
Bmul_1560: binding-protein-dependent transport systems inner membrane component [K02054]
Bmul_5428: spermidine/putrescine ABC transporter ATPase subunit [K02052]
Bmul_2077: ABC transporter related [K02052]
Bmul_5058: ABC transporter related [K02052]
Bmul_6112: ABC transporter related [K02052]
Bmul_4665: spermidine/putrescine ABC transporter ATPase subunit [K02052]
Bmul_6000: ABC transporter related [K02052]
Bmul_1561: ABC transporter related [K02052]
Bmul_0186: Extracellular ligand-binding receptor [K01999]
Bmul_1022: ABC branched chain amino acid family transporter, periplasmic ligand binding protein [K01999]
Bmul_0089: Extracellular ligand-binding receptor [K01999]
Bmul_0115: Extracellular ligand-binding receptor [K01999]
Bmul_0817: ABC branched chain amino acid family transporter, periplasmic ligand binding protein [K01999]
Bmul_4492: Extracellular ligand-binding receptor [K01999]
Bmul_0085: ABC branched-chain amino acid family transporter, periplasmic ligand binding protein [K01999]
Bmul_5102: Extracellular ligand-binding receptor [K01999]
Bmul_4758: Extracellular ligand-binding receptor [K01999]
Bmul_5152: Extracellular ligand-binding receptor [K01999]
Bmul_2140: Extracellular ligand-binding receptor [K01999]
Bmul_3623: Extracellular ligand-binding receptor [K01999]
Bmul_6079: Extracellular ligand-binding receptor [K01999]
Bmul_3414: Extracellular ligand-binding receptor [K01999]
Bmul_4969: Extracellular ligand-binding receptor [K01999]
Bmul_4261: Extracellular ligand-binding receptor [K01999]
Bmul_0797: inner-membrane translocator [K01997]
Bmul_0086: inner-membrane translocator [K01997]
Bmul_4757: inner-membrane translocator [K01997]
Bmul_0090: inner-membrane translocator [K01997]
Bmul_1901: inner-membrane translocator [K01997]
Bmul_3624: inner-membrane translocator [K01997]
Bmul_5101: inner-membrane translocator [K01997, K01998]
Bmul_0091: ABC transporter related [K01995, K01998]
Bmul_0798: inner-membrane translocator [K01998]
Bmul_1900: inner-membrane translocator [K01998]
Bmul_0087: inner-membrane translocator [K01998]
Bmul_4756: inner-membrane translocator [K01998]
Bmul_3625: inner-membrane translocator [K01998]
Bmul_0799: ABC transporter related [K01995]
Bmul_0083: ABC transporter related [K01995]
Bmul_1899: ABC transporter related [K01995]
Bmul_5100: ABC transporter related [K01995]
Bmul_4755: ABC transporter related [K01995]
Bmul_3626: ABC transporter related [K01995]
Bmul_0800: ABC transporter related [K01996]
Bmul_1898: ABC transporter related [K01996]
Bmul_0084: ABC transporter related [K01996]
Bmul_0092: ABC transporter related [K01996]
Bmul_4754: ABC transporter related [K01996]
Bmul_3627: ABC transporter related [K01996]
Bmul_5099: ABC transporter related [K01996]
Bmul_3971: transcriptional regulator, LuxR family [K19666]
Bmul_5121: Enoyl-CoA hydratase/isomerase [K13816]
Bmul_5122: diguanylate cyclase/phosphodiesterase with PAS/PAC sensor(s) [K14051; EC 3.1.4.52]
Bmul_3709: Hemolysin-type calcium-binding region [K20276]
Bmul_1720: AMP-dependent synthetase and ligase [K01897; EC 6.2.1.3]
Bmul_2848: AMP-dependent synthetase and ligase [K01897; EC 6.2.1.3]
Bmul_5361: AMP-dependent synthetase and ligase [K01897; EC 6.2.1.3]
Bmul_2461: AMP-dependent synthetase and ligase [K01897; EC 6.2.1.3]
Bmul_0738: AMP-dependent synthetase and ligase [K01897; EC 6.2.1.3]
Bmul_0755: transcriptional regulator, Crp/Fnr family [K10914]
Bmul_0698: ferric uptake regulator, Fur family [K09823]
Bmul_2103: transcriptional regulator, IclR family [K20329]
Bmul_3944: GTP cyclohydrolase II [K01497; EC 3.5.4.25]
Bmul_2437: riboflavin biosynthesis protein RibD [K11752; EC 3.5.4.26, 1.1.1.193]
Bmul_1614: RND efflux system, outer membrane lipoprotein, NodT family [K18139]
Bmul_0690: RND efflux system, outer membrane lipoprotein, NodT family [K18139]
Bmul_5881: RND efflux system, outer membrane lipoprotein, NodT family [K18139]
Bmul_4358: RND efflux system, outer membrane lipoprotein, NodT family [K18139]
Bmul_3263: extracellular solute-binding protein family 5 [K15580]
Bmul_3264: binding-protein-dependent transport systems inner membrane component [K15581]
Bmul_3265: binding-protein-dependent transport systems inner membrane component [K15582]
Bmul_3266: oligopeptide/dipeptide ABC transporter, ATPase subunit [K15583]
Bmul_3267: oligopeptide/dipeptide ABC transporter, ATPase subunit [K10823]
Bmul_4056: extracellular solute-binding protein family 5 [K02035]
Bmul_4061: extracellular solute-binding protein family 5 [K02035]
Bmul_4055: binding-protein-dependent transport systems inner membrane component [K02033]
Bmul_4054: binding-protein-dependent transport systems inner membrane component [K02034]
Bmul_4053: ABC transporter related [K02031]
Bmul_3154: 60 kDa inner membrane insertion protein [K03217]
Bmul_4080: peptidase S8 and S53 subtilisin kexin sedolisin [K14645; EC 3.4.21.-]
Bmul_0235: preprotein translocase, SecE subunit [K03073]
Bmul_1027: preprotein translocase, SecG subunit [K03075]
Bmul_0269: preprotein translocase, SecY subunit [K03076]
Bmul_2665: preprotein translocase, YajC subunit [K03210]
Bmul_2827: preprotein translocase, SecA subunit [K03070; EC 7.4.2.8]
Bmul_0492: signal recognition particle-docking protein FtsY [K03110]
Bmul_0449: protein-export protein SecB [K03071]
Bmul_2793: signal recognition particle protein [K03106; EC 3.6.5.4]
Bmul_3271: phospholipase C, phosphocholine-specific [K01114; EC 3.1.4.3]
Bmul_4272: Phospholipase C [K01114; EC 3.1.4.3]
Bmul_6095: phosphoesterase [K01114; EC 3.1.4.3]
Bmul_2951: phospholipase C, phosphocholine-specific [K01114; EC 3.1.4.3]
Bmul_2139: phospholipase C, phosphocholine-specific [K01114; EC 3.1.4.3]

Compounds on the reference map, across all species
Oxygen; Orthophosphate; Sulfate; Succinate semialdehyde; 4-Aminobutanoate; L-Noradrenaline; L-Adrenaline; L-Fucose; N-Butyryl-L-homoserine lactone; N-(3-Oxooctanoyl)homoserine lactone; N-Heptanoylhomoserine lactone; N-(3-Hydroxy-7-cis-tetradecenoyl)homoserine lactone; 2-Heptyl-3-hydroxy-quinolone; AI-2; 3',5'-Cyclic diGMP; CAI-1; N-Acyl-L-homoserine lactone; cis-11-Methyl-2-dodecenoic acid; 2-Heptyl-4(1H)-quinolone; N-(4-Coumaroyl)-L-homoserine lactone; (4S)-4-Hydroxy-5-phosphooxypentane-2,3-dione; N-(3-Hydroxybutanoyl)-L-homoserine lactone; N-Hexanoyl-L-homoserine lactone; N-(3-Oxohexanoyl)-L-homoserine lactone; N-Octanoyl-L-homoserine lactone; N-3-Hydroxyoctanoyl-L-homoserine lactone; N-3-Oxo-dodecanoyl-L-homoserine lactone; cis-2-Dodecenoic acid; AIP-1; CSP; CSP; Blp; SHP2; SHP3; cCF10; iCF10; cAD1; iAD1; ComX pheromone; PhrA pentapeptide; PhrC pentapeptide; PhrE pentapeptide; PhrF pentapeptide; PhrG pentapeptide; PhrH pentapeptide; PhrK pentapeptide; NprX peptide; PapR peptide; AIP-2; AIP-3; AIP-4; AgrD peptide; AgrD1 peptide; GBAP; R-THMF

The pathway described above: Quorum sensing - Burkholderia multivorans ATCC 17616 (JGI)
KEGG pathway bmu02024
Class: Cellular Processes > Cellular community - prokaryotes

Quorum sensing (QS) is a regulatory system that allows bacteria to share information about cell density and adjust gene expression accordingly. All QS bacteria produce and release chemical signal molecules called autoinducers (AIs) that increase in concentration as a function of cell density. The most commonly studied AIs belong to one of the following three categories: acylated homoserine lactones, also referred to as AI-1, used by Gram-negative bacteria; peptide signals, used by Gram-positive bacteria; and AI-2, used by both Gram-negative and Gram-positive bacteria. QS can be divided into at least 4 steps: production of AIs by the bacterial cell; release of AIs, either actively or passively, into the surrounding environment; recognition of AIs by specific receptors; and leading to changes in gene regulation once they exceed a threshold concentration. The processes controlled by QS include virulence, competence, conjugation, antibiotic production, motility, sporulation, and biofilm formation.

Related pathways
Flagellar assembly
